Benzoate degradation in Levilactobacillus brevis
Subsystem of Lactobacillus brevis strain 100D8 (Tjmoutinho/Lactobacillus), a genome-scale metabolic model of Levilactobacillus brevis. It holds 4 reactions and 4 genes.
The model file names no subsystems; reactions are grouped by the subsystem or pathway that their identifiers have in BiGG, VMH, KEGG or MetaCyc, so a group may be only a fragment of its pathway.

1. (S)-3-Hydroxybutanoyl-CoA:NADP+ oxidoreductase, EC 1.1.1.157
   NADP + (S)-3-Hydroxybutyryl-CoA <=> NADPH + H+ + Acetoacetyl-CoA  (cytosol)
   Genes: 1580__SBML_DOTySBML_DOT__peg_._1442 or 1580__SBML_DOTySBML_DOT__peg_._1442

2. 4-Carboxymuconolactone carboxy-lyase, EC 4.1.1.44
   H+ + 4-Carboxymuconolactone => CO2 + 3-oxoadipate-enol-lactone  (cytosol)
   Genes: 1580__SBML_DOTySBML_DOT__peg_._472 or 1580__SBML_DOTySBML_DOT__peg_._473

3. 4-oxalocrotonate tautomerase, EC 5.3.2.-, 5.3.2.6
   2-Hydroxymuconate => 4-Oxalocrotonate  (cytosol)
   Genes: 1580__SBML_DOTySBML_DOT__peg_._1907

4. 4-hydroxybenzoate,NADH:oxygen oxidoreductase (1-hydroxylating, decarboxylating), EC 1.14.13.64
   H2O + NAD + CO2 + Quinol => NADH + O2 + 2 H+ + 4-Hydroxybenzoate  (cytosol)

Genes: 1580__SBML_DOTySBML_DOT__peg_._1442, 1580__SBML_DOTySBML_DOT__peg_._472, 1580__SBML_DOTySBML_DOT__peg_._473, 1580__SBML_DOTySBML_DOT__peg_._1907